GintestinalisAssemblageADH (maureencarey/paradigm): genome-scale metabolic model of an organism or community that the file does not name
File gf_GintestinalisAssemblageADH.xml in the GitHub repository maureencarey/paradigm.

The model has 1076 reactions, 991 metabolites and 245 genes. Metabolites by compartment: cytosol 805, extracellular space 174, periplasm 9, mitochondrion 1, chloroplast 1, extracellular 1.
The model file names no subsystems; reactions are grouped by the subsystem or pathway that their identifiers have in BiGG, VMH, KEGG or MetaCyc, so a group may be only a fragment of its pathway.

Subsystems (reactions, genes):
- Exchange and demand reactions: 176, 0
- Transport: 136, 30
- Reactions with no subsystem: 74, 28
- Nucleotide Salvage Pathway: 68, 28
- Transport, extracellular: 67, 6
- Glycerophospholipid metabolism: 54, 8
- Cell Envelope Biosynthesis: 46, 7
- Alternate Carbon Metabolism: 33, 28
- Cofactor and Prosthetic Group Biosynthesis: 32, 28
- Glycolysis / Gluconeogenesis: 26, 19
- tRNA charging: 20, 21
- Glycerolipid metabolism: 18, 4
- Tyrosine, Tryptophan, and Phenylalanine Metabolism: 17, 4
- Membrane Lipid Metabolism: 13, 3
- Lipids: 11, 4
- Pyruvate metabolism: 10, 8
- Fatty Acid Metabolism: 10, 3
- N-Glycan biosynthesis: 10, 6
- Arginine and proline metabolism: 9, 9
- Pentose phosphate pathway: 9, 7
- Nitrogen metabolism: 9, 7
- Fatty acid activation: 8, 3
- Transport, Inner Membrane: 8, 2
- Nucleotides and nucleic acids: 8, 3
- Purine metabolism: 8, 7
- Phospholipid Biosynthesis: 7, 7
- Energy Metabolism: 7, 3
- Cysteine Metabolism: 7, 7
- Complex Alcohol Metabolism: 6, 2
- Alanine and Aspartate Metabolism: 5, 5
- Valine, leucine, and isoleucine metabolism: 5, 2
- Anaplerotic Reactions: 5, 3
- Methionine Metabolism: 5, 6
- Oxidative Phosphorylation: 5, 4
- Sterol Biosynthesis: 5, 2
- ATP-driven transport: 5, 2
- Glycine and Serine Metabolism: 4, 5
- Glutamate metabolism: 4, 3
- Citric Acid Cycle: 4, 3
- NAD Metabolism: 4, 3
- Methylglyoxal Metabolism: 3, 3
- Fructose and mannose metabolism: 3, 3
- Nucleotide Metabolism: 3, 4
- Butanoate metabolism: 3, 2
- Inositol phosphate metabolism: 3, 1
- Purine and Pyrimidine Biosynthesis: 3, 6
- Mycolic Acid Biosynthesis: 3, 1
- Sphingolipid metabolism: 3, 3
- Valine, leucine and isoleucine degradation: 3, 1
- Phosphoglycerolipid metabolism: 3, 0
- Glutathione metabolism: 3, 0
- Biomass and maintenance functions: 2, 3
- Arabinose Metabolism: 2, 1
- Riboflavin metabolism: 2, 2
- Central Metabolism: 2, 3
- Starch metabolism: 2, 1
- Nitrite metabolism: 2, 2
- Pantothenate and CoA biosynthesis: 2, 1
- Vitamin B6 metabolism: 2, 1
- Fatty Acid Degradation: 2, 2
- Fatty acid biosynthesis: 2, 1
- Cholesterol metabolism: 2, 2
- Nucleotides: 2, 3
- Glyoxylate and dicarboxylate metabolism: 2, 1
- Glycine, serine and threonine metabolism: 2, 1
- Aminosugars metabolism: 2, 2
- Threonine and Lysine Metabolism: 2, 2
- TCA cycle: 2, 2
- Pyrimidine metabolism: 2, 2
- Biosynthesis of unsaturated fatty acids: 2, 2
- Vitamins & Cofactor Biosynthesis: 2, 0
- Folate Metabolism: 1, 1
- Nicotinate and nicotinamide metabolism: 1, 1
- Aminosugar metabolism: 1, 1
- iron metabolism: 1, 2
- 1 2 Propanediol Catabolism: 1, 1
- Cofactor recycling: 1, 1
- Drug metabolism - other enzymes: 1, 1
- Benzoate degradation: 1, 1
- Cofactor and Prosthetic Group Metabolism: 1, 1
- Pentose and glucuronate interconversions: 1, 2
- Xylose Metabolism: 1, 1
- Phenylacetyl-CoA pathway: 1, 1
- Alanine, aspartate and glutamate metabolism: 1, 1
- Transport, chloroplast: 1, 1
- Transport, mitochondria: 1, 1
- Carbohydrates and related molecules: 1, 1
- Murein Recycling: 1, 2
- Quinone Biosynthesis: 1, 3
- Glycerolipid Synthesis: 1, 1
- Amino sugar and nucleotide sugar metabolism: 1, 1
- Methane metabolism: 1, 1
- Pyruvate metabolism;Glyoxylate metabolism: 1, 1
- Lipopolysaccharide Biosynthesis / Recycling: 1, 1
- Other Amino Acid Metabolism: 1, 2
- Histidine metabolism: 1, 1
- Biotin metabolism: 1, 1
- Tryptophan metabolism: 1, 2
- Translation: 1, 1
- Lysine metabolism: 1, 1
- Thiamin Biosynthesis: 1, 1
- Arginine and proline metabolism;Urea cycle and metabolism of amino groups: 1, 1
- Cofactor biosynthesis: Riboflavin biosynthesis: 1, 1
- Alternate Carbon, Butanediol Metabolism: 1, 1
- PEP-dependent transporter: 1, 0
- Pyruvate Met: 1, 0
- ORN transport: 1, 0
- Redox Metabolism: 1, 0
- Fatty acid synthesis: 1, 0
- Intracellular demand: 1, 0
- Amino acid metabolism: Cysteine and Methionine metabolism: 1, 0
- Phosphate and sulfur: 1, 0
- Secondary transporters: 1, 0
- Calvin cycle/Pentose phosphate pathway: 1, 0
- Photorespiration/Glyoxylate Degredation: 1, 0
- Phenylalanine, tyrosine and tryptophan biosynthesis: 1, 0

Biomass reaction generic_biomass: 0.1364 L-Alanine + 0.1349 L-Arginine + 0.6245 L-Asparagine + 0.2994 L-Aspartate + 60.01 ATP + 0.0674 L-Cysteine + 0.1353 L-Glutamine + 0.3505 L-Glutamate + 0.1827 Glycine + 0.1063 L-Histidine + 0.3566 L-Isoleucine + 0.3405 L-Leucine + 0.5124 L-Lysine + 0.1019 L-Methionine + 0.1823 L-Phenylalanine + 0.1085 L-Proline + 0.3055 L-Serine + 0.2045 L-Threonine + 0.02095 L-Tryptophan + 0.1379 L-Tyrosine + 0.203 L-Valine => 59.81 ADP + biomass + 59.81 H+ + 59.806 Phosphate

Biomass reaction protein aggregate reaction for biomass: 0.1364 L-Alanyl-tRNA(Ala) + 0.1349 L-Arginyl-tRNA(Arg) + 0.6245 L-Asparaginyl-tRNA(Asn) + 0.2994 L-Aspartyl-tRNA(Asp) + 0.0674 L-Cysteinyl-tRNA(Cys) + 0.1 N Formylmethionyl tRNA + 0.1353 L-Glutaminyl-tRNA(Gln) + 0.3505 L-Glutamyl-tRNA(Glu) + 0.1827 Glycyl-tRNA(Gly) + 0.1063 L-Histidyl-tRNA(His) + 0.3566 L-Isoleucyl-tRNA(Ile) + 0.3405 L-Leucyl-tRNA(Leu) + 0.5124 L-Lysine-tRNA (Lys) + 0.1019 L-Methionyl-tRNA (Met) + 0.1823 L-Phenylalanyl-tRNA(Phe) + 0.1085 L-Prolyl-tRNA(Pro) + 0.3055 L-Seryl-tRNA(Ser) + 0.2045 L-Threonyl-tRNA(Thr) + 0.02095 L-Tryptophanyl-tRNA(Trp) + 0.1379 L-Tyrosyl-tRNA(Tyr) + 0.203 L-Valyl-tRNA(Val) => protein